Path2Models BMID000000142566: Isoquinoline alkaloid biosynthesis
Organism: Riemerella anatipestifer (strain RA-GD)
2 reactions and 3 genes.
The model assigns no subsystems; reactions are grouped by the KEGG pathway of their KEGG reaction, so a group may be only a fragment of its pathway. Arrows are two-way because the pipeline did not curate directions.

reaction | equation | compartment | EC | gene rule | PMID
MNXR32524_i: L-tyrosine:2-oxoglutarate aminotransferase | 2-oxoglutarate + L-tyrosine zwitterion ⇌ 3-(4-hydroxyphenyl)pyruvate + L-glutamate | intracellular | 2.6.1.1, 2.6.1.5, 2.6.1.57, 2.6.1.9 | RIA_0031 or RIA_1101 or RIA_1567 | -
MNXR14134_i: L-Tyrosine:oxygen oxidoreductase (deaminating) | H(+) + H2O + dioxygen + L-tyrosine zwitterion ⇌ H(+) + NH4(+) + 3-(4-hydroxyphenyl)pyruvate + hydrogen peroxide | intracellular | 1.4.3.2 | RIA_0031 or RIA_1101 or RIA_1567 | -